# Nucleotide metabolism - Klebsiella pneumoniae subsp. pneumoniae KPNIH27
KEGG pathway kpz01232
Organism: Klebsiella pneumoniae subsp. pneumoniae KPNIH27 (Prokaryotes > Bacteria > Enterobacteria > Klebsiella)
The steps and any description are KEGG's general ones. This genome's genes are matched to them by orthology.
Only part of this genome's gene assignments is listed here.
Class: Pathway map

Deoxyribonucleotide biosynthesis, ADP/GDP/CDP/UDP => dATP/dGTP/dCTP/dUTP (module M00053, complete in this genome):
Step 1: ADP => dADP. dADP + Thioredoxin disulfide + H2O <=> Thioredoxin + ADP (R02017, EC 1.17.4.1). Catalysed by ribonucleoside-diphosphate reductase alpha chain: KPNIH27_17720, KPNIH27_19685; ribonucleoside-diphosphate reductase beta chain: KPNIH27_17725, KPNIH27_19690.
Step 2: dADP <=> dATP. ATP + dADP <=> ADP + dATP (R01137, EC 2.7.4.6). Catalysed by nucleoside-diphosphate kinase: KPNIH27_18750.
Step 3: New starting compound: GDP => dGDP. dGDP + Thioredoxin disulfide + H2O <=> GDP + Thioredoxin (R02019, EC 1.17.4.1). Catalysed by ribonucleoside-diphosphate reductase alpha chain: KPNIH27_17720, KPNIH27_19685; ribonucleoside-diphosphate reductase beta chain: KPNIH27_17725, KPNIH27_19690.
Step 4: dGDP <=> dGTP. ATP + dGDP <=> ADP + dGTP (R01857, EC 2.7.4.6). Catalysed by nucleoside-diphosphate kinase: KPNIH27_18750.
Step 5: New starting compound: CDP => dCDP. dCDP + Thioredoxin disulfide + H2O <=> Thioredoxin + CDP (R02024, EC 1.17.4.1). Catalysed by ribonucleoside-diphosphate reductase alpha chain: KPNIH27_17720, KPNIH27_19685; ribonucleoside-diphosphate reductase beta chain: KPNIH27_17725, KPNIH27_19690.
Step 6: dCDP <=> dCTP. ATP + dCDP <=> ADP + dCTP (R02326, EC 2.7.4.6). Catalysed by nucleoside-diphosphate kinase: KPNIH27_18750.
Step 7: New starting compound: UDP <=> dUDP. dUDP + Thioredoxin disulfide + H2O <=> Thioredoxin + UDP (R02018, EC 1.17.4.1). Catalysed by ribonucleoside-diphosphate reductase alpha chain: KPNIH27_17720, KPNIH27_19685; ribonucleoside-diphosphate reductase beta chain: KPNIH27_17725, KPNIH27_19690.
Step 8: dUDP <=> dUTP. ATP + dUDP <=> ADP + dUTP (R02331, EC 2.7.4.6). Catalysed by nucleoside-diphosphate kinase: KPNIH27_18750.

Pyrimidine deoxyribonucleotide biosynthesis, UDP => dTTP (module M00938, complete in this genome):
Step 1: UDP <=> dUDP. Reaction R02018 (KPNIH27_17720, KPNIH27_19685, KPNIH27_17725, KPNIH27_19690), as in step 7 of module M00053.
Step 2: dUDP <=> dUTP. Reaction R02331 (KPNIH27_18750), as in step 8 of module M00053.
Step 3: dUTP => dUMP. dUTP + H2O <=> dUMP + Diphosphate (R02100, EC 3.6.1.23). Catalysed by dUTP diphosphatase: KPNIH27_24545.
Step 4: dUMP => dTMP. dUMP + 5,10-Methylenetetrahydrofolate <=> Dihydrofolate + dTMP (R02101, EC 2.1.1.45). Catalysed by thymidylate synthase: KPNIH27_20835.
Step 5: dTMP => dTDP. ATP + dTMP <=> ADP + dTDP (R02094, EC 2.7.4.9). Catalysed by dTMP kinase: KPNIH27_09330.
Step 6: dTDP <=> dTTP. ATP + dTDP <=> ADP + dTTP (R02093, EC 2.7.4.6). Catalysed by nucleoside-diphosphate kinase: KPNIH27_18750.

Pyrimidine ribonucleotide biosynthesis, UMP => UDP/UTP,CDP/CTP (module M00052, complete in this genome):
Step 1: UMP <=> UDP. ATP + UMP <=> ADP + UDP (R00158, EC 2.7.4.22). Catalysed by uridylate kinase: KPNIH27_04395.
Step 2: UDP <=> UTP. ATP + UDP <=> ADP + UTP (R00156, EC 2.7.4.6). Catalysed by nucleoside-diphosphate kinase: KPNIH27_18750.
Step 3: UTP => CTP. ATP + UTP + Ammonia <=> ADP + Orthophosphate + CTP (R00571, EC 6.3.4.2). Catalysed by CTP synthase: pyrG (KPNIH27_20335). Alternatively: ATP + UTP + L-Glutamine + H2O <=> ADP + Orthophosphate + CTP + L-Glutamate (R00573, EC 6.3.4.2). Catalysed by CTP synthase: pyrG.
Step 4: CTP <=> CDP. ATP + CDP <=> ADP + CTP (R00570, EC 2.7.4.6). Catalysed by nucleoside-diphosphate kinase: KPNIH27_18750.

Adenine ribonucleotide biosynthesis, IMP => ADP,ATP (module M00049, complete in this genome):
Step 1: IMP => N6-(1,2-Dicarboxyethyl)-AMP. Reaction R01135.
Step 2: N6-(1,2-Dicarboxyethyl)-AMP => AMP. Reaction R01083.
Step 3: AMP <=> ADP. ATP + AMP <=> 2 ADP (R00127, EC 2.7.4.3). Catalysed by adenylate kinase: adk (KPNIH27_05870).
Step 4: ADP <=> ATP. ATP + NDP <=> ADP + Nucleoside triphosphate (R00331, EC 2.7.4.6). Catalysed by nucleoside-diphosphate kinase: KPNIH27_18750.

Adenine ribonucleotide degradation, AMP => Urate (module M00958, partly present):
Step 1: AMP => IMP. Reaction R00181.
Step 2: IMP => Inosine. IMP + H2O <=> Inosine + Orthophosphate (R01126, EC 3.1.3.5). Catalysed by 5'-nucleotidase: KPNIH27_07145; 5'/3'-nucleotidase: surE (KPNIH27_20195); 5'-nucleotidase / UDP-sugar diphosphatase: ushA (KPNIH27_05900).
Step 3: From the substrate of step 1: AMP => Adenosine. AMP + H2O <=> Adenosine + Orthophosphate (R00183, EC 3.1.3.5). Catalysed by 5'-nucleotidase: KPNIH27_07145; 5'/3'-nucleotidase: surE; 5'-nucleotidase / UDP-sugar diphosphatase: ushA.
Step 4: Adenosine => Inosine. Adenosine + H2O <=> Inosine + Ammonia (R01560, EC 3.5.4.4). Catalysed by purine-nucleoside/S-methyl-5'-thioadenosine phosphorylase / adenosine deaminase: KPNIH27_19370.
Step 5: Inosine <=> Hypoxanthine. Inosine + Orthophosphate <=> Hypoxanthine + alpha-D-Ribose 1-phosphate (R01863, EC 2.4.2.1). Catalysed by purine-nucleoside phosphorylase: deoD (KPNIH27_03430); purine-nucleoside/S-methyl-5'-thioadenosine phosphorylase / adenosine deaminase: KPNIH27_19370; purine/pyrimidine-nucleoside phosphorylase: KPNIH27_05240.
Step 6: Hypoxanthine => Xanthine. Reaction R01768 or R01769.
Step 7: Xanthine => Urate. Reaction R02103 or R02107.

Guanine ribonucleotide biosynthesis, IMP => GDP,GTP (module M00050, partly present):
Step 1: IMP => Xanthosine 5'-phosphate. IMP + NAD+ + H2O <=> Xanthosine 5'-phosphate + NADH + H+ (R01130, EC 1.1.1.205). Catalysed by IMP dehydrogenase: KPNIH27_18695.
Step 2: Xanthosine 5'-phosphate => GMP. Reaction R01230 or R01231.
Step 3: GMP <=> GDP. ATP + GMP <=> ADP + GDP (R00332, EC 2.7.4.8). Catalysed by guanylate kinase: gmk (KPNIH27_24670).
Step 4: GDP <=> GTP. ATP + GDP <=> ADP + GTP (R00330, EC 2.7.4.6). Catalysed by nucleoside-diphosphate kinase: KPNIH27_18750.

Guanine ribonucleotide degradation, GMP => Urate (module M00959, partly present):
Step 1: GMP => Guanosine. GMP + H2O <=> Guanosine + Orthophosphate (R01227, EC 3.1.3.5). Catalysed by 5'-nucleotidase: KPNIH27_07145; 5'/3'-nucleotidase: surE; 5'-nucleotidase / UDP-sugar diphosphatase: ushA.
Step 2: Guanosine <=> Guanine. Guanosine + Orthophosphate <=> Guanine + alpha-D-Ribose 1-phosphate (R02147, EC 2.4.2.1). Catalysed by purine-nucleoside phosphorylase: deoD; purine-nucleoside/S-methyl-5'-thioadenosine phosphorylase / adenosine deaminase: KPNIH27_19370; purine/pyrimidine-nucleoside phosphorylase: KPNIH27_05240.
Step 3: Guanine => Xanthine. Reaction R01676.
Step 4: Xanthine => Urate. Reaction R02103 or R02107.

Further reactions:
AMP => Adenine. AMP + H2O <=> Adenine + D-Ribose 5-phosphate (R00182, EC 3.2.2.4). Catalysed by pyrimidine/purine-5'-nucleotide nucleosidase: KPNIH27_20405.
Adenine <=> AMP. AMP + Diphosphate <=> Adenine + 5-Phospho-alpha-D-ribose 1-diphosphate (R00190, EC 2.4.2.7). Catalysed by adenine phosphoribosyltransferase: KPNIH27_05845.
Adenine => Hypoxanthine. Adenine + H2O <=> Hypoxanthine + Ammonia (R01244, EC 3.5.4.2). Catalysed by adenine deaminase: KPNIH27_17285.
dGTP => Deoxyguanosine. dGTP + H2O <=> Deoxyguanosine + Triphosphate (R01856, EC 3.1.5.1). Catalysed by dGTPase: dgt (KPNIH27_04350).
dGMP => Deoxyguanosine. dGMP + H2O <=> Deoxyguanosine + Orthophosphate (R01968, EC 3.1.3.5, 3.1.3.89). Catalysed by 5'-nucleotidase: KPNIH27_07145; 5'/3'-nucleotidase: surE; 5'-deoxynucleotidase: KPNIH27_17915; 5'-nucleotidase / UDP-sugar diphosphatase: ushA.
Deoxyguanosine <=> Guanine. Deoxyguanosine + Orthophosphate <=> Guanine + 2-Deoxy-D-ribose 1-phosphate (R01969, EC 2.4.2.1). Catalysed by purine-nucleoside phosphorylase: deoD.
dGMP <=> dGDP. ATP + dGMP <=> ADP + dGDP (R02090, EC 2.7.4.8). Catalysed by guanylate kinase: gmk.
CMP => Cytosine. CMP + H2O <=> Cytosine + D-Ribose 5-phosphate (R00510, EC 3.2.2.10). Catalysed by pyrimidine/purine-5'-nucleotide nucleosidase: KPNIH27_20405.
Cytosine => Uracil. Cytosine + H2O <=> Uracil + Ammonia (R00974, EC 3.5.4.1). Catalysed by cytosine/creatinine deaminase: KPNIH27_06810, KPNIH27_14460, KPNIH27_23355.
Uracil => UMP. UMP + Diphosphate <=> Uracil + 5-Phospho-alpha-D-ribose 1-diphosphate (R00966, EC 2.4.2.9). Catalysed by uracil phosphoribosyltransferase: upp (KPNIH27_18620).
UMP => Uridine. UMP + H2O <=> Uridine + Orthophosphate (R00963, EC 3.1.3.5, 3.1.3.-). Catalysed by 5'-nucleotidase: KPNIH27_07145; 5'/3'-nucleotidase: surE; pyrimidine 5'-nucleotidase: KPNIH27_03380; 5'-nucleotidase / UDP-sugar diphosphatase: ushA.
Uridine => UMP. ATP + Uridine <=> ADP + UMP (R00964, EC 2.7.1.48). Catalysed by uridine kinase: KPNIH27_17090.
UMP => Uracil. UMP + H2O <=> Uracil + D-Ribose 5-phosphate (R12955, EC 3.2.2.10). Catalysed by pyrimidine/purine-5'-nucleotide nucleosidase: KPNIH27_20405.
Uridine => UMP. GTP + Uridine <=> GDP + UMP (R00968, EC 2.7.1.48). Catalysed by uridine kinase: KPNIH27_17090.
Uridine => Uracil. Uridine + H2O <=> Uracil + D-Ribose (R01080, EC 3.2.2.3, 3.2.2.8). Catalysed by pyrimidine-specific ribonucleoside hydrolase: rihA (KPNIH27_13790); non-specific riboncleoside hydrolase: KPNIH27_03630.
Uridine <=> Uracil. Uridine + Orthophosphate <=> Uracil + alpha-D-Ribose 1-phosphate (R01876, EC 2.4.2.2, 2.4.2.3). Catalysed by uridine phosphorylase: KPNIH27_00940; purine/pyrimidine-nucleoside phosphorylase: KPNIH27_05240.
CMP => Cytidine. CMP + H2O <=> Cytidine + Orthophosphate (R00511, EC 3.1.3.5, 3.1.3.-). Catalysed by 5'-nucleotidase: KPNIH27_07145; 5'/3'-nucleotidase: surE; pyrimidine 5'-nucleotidase: KPNIH27_03380; 5'-nucleotidase / UDP-sugar diphosphatase: ushA.
Cytidine => CMP. ATP + Cytidine <=> ADP + CMP (R00513, EC 2.7.1.48). Catalysed by uridine kinase: KPNIH27_17090.
CMP <=> CDP. ATP + CMP <=> ADP + CDP (R00512, EC 2.7.4.25). Catalysed by CMP/dCMP kinase: cmk (KPNIH27_08580).
Cytidine => CMP. GTP + Cytidine <=> GDP + CMP (R00517, EC 2.7.1.48). Catalysed by uridine kinase: KPNIH27_17090.
Cytidine => Uridine. Cytidine + H2O <=> Uridine + Ammonia (R01878, EC 3.5.4.5). Catalysed by cytidine deaminase: KPNIH27_17430.
Cytidine => Cytosine. Cytidine + H2O <=> Cytosine + D-Ribose (R02137, EC 3.2.2.8). Catalysed by pyrimidine-specific ribonucleoside hydrolase: rihA; non-specific riboncleoside hydrolase: KPNIH27_03630.
Cytidine <=> Cytosine. Cytidine + Orthophosphate <=> Cytosine + alpha-D-Ribose 1-phosphate (R02296, EC 2.4.2.2). Catalysed by purine/pyrimidine-nucleoside phosphorylase: KPNIH27_05240.
dCTP => dCMP. dCTP + H2O <=> dCMP + Diphosphate (R01668, EC 3.6.1.65). Catalysed by (d)CTP diphosphatase: KPNIH27_10260.
dUMP => dUDP. ATP + dUMP <=> ADP + dUDP (R02098, EC 2.7.4.9). Catalysed by dTMP kinase: KPNIH27_09330.
dUMP => Deoxyuridine. dUMP + H2O <=> Deoxyuridine + Orthophosphate (R02102, EC 3.1.3.5, 3.1.3.89, 3.1.3.-). Catalysed by 5'-nucleotidase: KPNIH27_07145; 5'/3'-nucleotidase: surE; 5'-deoxynucleotidase: KPNIH27_17915; pyrimidine 5'-nucleotidase: KPNIH27_03380; 5'-nucleotidase / UDP-sugar diphosphatase: ushA.
Deoxyuridine => dUMP. ATP + Deoxyuridine <=> ADP + dUMP (R02099, EC 2.7.1.21). Catalysed by thymidine kinase: KPNIH27_15265.
dCMP => Deoxycytidine. dCMP + H2O <=> Deoxycytidine + Orthophosphate (R01664, EC 3.1.3.5, 3.1.3.89, 3.1.3.-). Catalysed by 5'-nucleotidase: KPNIH27_07145; 5'/3'-nucleotidase: surE; 5'-deoxynucleotidase: KPNIH27_17915; pyrimidine 5'-nucleotidase: KPNIH27_03380; 5'-nucleotidase / UDP-sugar diphosphatase: ushA.
dCMP <=> dCDP. ATP + dCMP <=> ADP + dCDP (R01665, EC 2.7.4.25). Catalysed by CMP/dCMP kinase: cmk.
Deoxycytidine => Deoxyuridine. Deoxycytidine + H2O <=> Deoxyuridine + Ammonia (R02485, EC 3.5.4.5). Catalysed by cytidine deaminase: KPNIH27_17430.
dCTP => dUTP. dCTP + H2O <=> dUTP + Ammonia (R02325, EC 3.5.4.13). Catalysed by dCTP deaminase: KPNIH27_17085.
dTMP => Thymidine. dTMP + H2O <=> Thymidine + Orthophosphate (R01569, EC 3.1.3.5, 3.1.3.89, 3.1.3.-). Catalysed by 5'-nucleotidase: KPNIH27_07145; 5'/3'-nucleotidase: surE; 5'-deoxynucleotidase: KPNIH27_17915; pyrimidine 5'-nucleotidase: KPNIH27_03380; 5'-nucleotidase / UDP-sugar diphosphatase: ushA.
Thymidine => dTMP. ATP + Thymidine <=> ADP + dTMP (R01567, EC 2.7.1.21). Catalysed by thymidine kinase: KPNIH27_15265.
dTMP => Thymine. dTMP + H2O <=> Thymine + 2-Deoxy-D-ribose 1-phosphate (R12956, EC 3.2.2.10). Catalysed by pyrimidine/purine-5'-nucleotide nucleosidase: KPNIH27_20405.
Thymidine <=> Thymine. Thymidine + Orthophosphate <=> Thymine + 2-Deoxy-D-ribose 1-phosphate (R01570, EC 2.4.2.2, 2.4.2.4). Catalysed by thymidine phosphorylase: KPNIH27_03420; purine/pyrimidine-nucleoside phosphorylase: KPNIH27_05240.
dTTP => dTMP. dTTP + H2O <=> dTMP + Diphosphate (R11323, EC 3.6.1.9, 3.6.1.-). Catalysed by nucleoside triphosphate diphosphatase: mazG (KPNIH27_20340); nucleoside triphosphate pyrophosphatase: KPNIH27_22875.
Adenosine <=> Adenine. Adenosine + Orthophosphate <=> Adenine + alpha-D-Ribose 1-phosphate (R01561, EC 2.4.2.1). Catalysed by purine-nucleoside phosphorylase: deoD; purine-nucleoside/S-methyl-5'-thioadenosine phosphorylase / adenosine deaminase: KPNIH27_19370; purine/pyrimidine-nucleoside phosphorylase: KPNIH27_05240.
Xanthosine 5'-phosphate => Xanthosine. Xanthosine 5'-phosphate + H2O <=> Xanthosine + Orthophosphate (R02719, EC 3.1.3.5). Catalysed by 5'-nucleotidase: KPNIH27_07145; 5'/3'-nucleotidase: surE; 5'-nucleotidase / UDP-sugar diphosphatase: ushA.
Xanthosine <=> Xanthine. Xanthosine + Orthophosphate <=> Xanthine + alpha-D-Ribose 1-phosphate (R02297, EC 2.4.2.1). Catalysed by purine-nucleoside phosphorylase: deoD; purine/pyrimidine-nucleoside phosphorylase: KPNIH27_05240.
ATP => AMP. ATP + H2O <=> AMP + Diphosphate (R00087, EC 3.6.1.9). Catalysed by nucleoside triphosphate diphosphatase: mazG.
ATP => dATP. ATP + Formate <=> dATP + CO2 + H2O (R11634, EC 1.1.98.6). Catalysed by ribonucleoside-triphosphate reductase (formate): KPNIH27_02495.
GTP => GMP. GTP + H2O <=> GMP + Diphosphate (R00426, EC 3.6.1.9). Catalysed by nucleoside triphosphate diphosphatase: mazG.
GTP => dGTP. GTP + Formate <=> dGTP + CO2 + H2O (R11633, EC 1.1.98.6). Catalysed by ribonucleoside-triphosphate reductase (formate): KPNIH27_02495.
UTP => UMP. UTP + H2O <=> UMP + Diphosphate (R00662, EC 3.6.1.9, 3.6.1.-). Catalysed by nucleoside triphosphate diphosphatase: mazG; nucleoside triphosphate pyrophosphatase: KPNIH27_22875; UTP pyrophosphatase: KPNIH27_22190.
UTP => dUTP. UTP + Formate <=> dUTP + CO2 + H2O (R11635, EC 1.1.98.6). Catalysed by ribonucleoside-triphosphate reductase (formate): KPNIH27_02495.
CTP => CMP. CTP + H2O <=> CMP + Diphosphate (R00515, EC 3.6.1.65, 3.6.1.9, 3.6.1.-). Catalysed by nucleoside triphosphate diphosphatase: mazG; nucleoside triphosphate pyrophosphatase: KPNIH27_22875; (d)CTP diphosphatase: KPNIH27_10260.
CTP => dCTP. CTP + Formate <=> dCTP + CO2 + H2O (R11636, EC 1.1.98.6). Catalysed by ribonucleoside-triphosphate reductase (formate): KPNIH27_02495.
dIDP <=> dITP. ATP + dIDP <=> ADP + dITP (R03530, EC 2.7.4.6). Catalysed by nucleoside-diphosphate kinase: KPNIH27_18750.
2'-Deoxyinosine 5'-phosphate => Deoxyinosine. 2'-Deoxyinosine 5'-phosphate + H2O <=> Deoxyinosine + Orthophosphate (R12958, EC 3.1.3.5, 3.1.3.89). Catalysed by 5'-nucleotidase: KPNIH27_07145; 5'/3'-nucleotidase: surE; 5'-deoxynucleotidase: KPNIH27_17915; 5'-nucleotidase / UDP-sugar diphosphatase: ushA.
Deoxyinosine <=> Hypoxanthine. Deoxyinosine + Orthophosphate <=> Hypoxanthine + 2-Deoxy-D-ribose 1-phosphate (R02748, EC 2.4.2.1). Catalysed by purine-nucleoside phosphorylase: deoD.
XTP => XDP. XTP + H2O <=> XDP + Orthophosphate (R12589, EC 3.6.1.73). Catalysed by inosine/xanthosine triphosphatase: yjjX (KPNIH27_03475).
ITP => IDP. ITP + H2O <=> IDP + Orthophosphate (R00719, EC 3.6.1.73). Catalysed by inosine/xanthosine triphosphatase: yjjX.
IDP <=> ITP. ATP + IDP <=> ADP + ITP (R00722, EC 2.7.4.6). Catalysed by nucleoside-diphosphate kinase: KPNIH27_18750.
dAMP <=> dADP. ATP + dAMP <=> ADP + dADP (R01547, EC 2.7.4.3). Catalysed by adenylate kinase: adk.
dAMP => Deoxyadenosine. dAMP + H2O <=> Deoxyadenosine + Orthophosphate (R02088, EC 3.1.3.5, 3.1.3.89). Catalysed by 5'-nucleotidase: KPNIH27_07145; 5'/3'-nucleotidase: surE; 5'-deoxynucleotidase: KPNIH27_17915; 5'-nucleotidase / UDP-sugar diphosphatase: ushA.
Deoxyadenosine <=> Adenine. Deoxyadenosine + Orthophosphate <=> Adenine + 2-Deoxy-D-ribose 1-phosphate (R02557, EC 2.4.2.1). Catalysed by purine-nucleoside phosphorylase: deoD.

Modules complete in this genome:
Adenine ribonucleotide biosynthesis, IMP => ADP,ATP (M00049)
Pyrimidine ribonucleotide biosynthesis, UMP => UDP/UTP,CDP/CTP (M00052)
Deoxyribonucleotide biosynthesis, ADP/GDP/CDP/UDP => dATP/dGTP/dCTP/dUTP (M00053)
Pyrimidine deoxyribonucleotide biosynthesis, UDP => dTTP (M00938)
